One subsystem of Path2Models BMID000000140476, a genome-scale metabolic model of Shigella sonnei 53G: 2 reactions and 2 genes.
The model assigns no subsystems; reactions are grouped by the KEGG pathway of their KEGG reaction, so a group may be only a fragment of its pathway. Arrows are two-way because the pipeline did not curate directions.

- H2O + 4-Fluoromuconolactone <=> 2 H(+) + maleylacetate + fluoride in the intracellular. 4-fluoromuconolactone lactonohydrolase (EC 3.1.1.45), encoded by SSON53_18425 or SSON53_23020.
- H2O + 5-Fluoromuconolactone <=> 2 H(+) + maleylacetate + fluoride in the intracellular. 5-fluoromuconolactone lactonohydrolase (EC 3.1.1.45), encoded by SSON53_18425 or SSON53_23020.

Subsystem: Fluorobenzoate degradation